Valine degradation in Rhodopseudomonas palustris CGA009
Subsystem of Rhodopseudomonas palustris CGA009 SEED model (ModelSEED/ProjectNotebooks), a genome-scale metabolic model of Rhodopseudomonas palustris CGA009. It holds 8 reactions and 23 genes.

1. 2-Methylpropanoyl-CoA:oxygen 2,3-oxidoreductase (rxn01923), EC 1.3.99.2
   O2 + 2 Isobutyryl-CoA => 2 H2O + 2 Methacrylyl-CoA  (cytosol)
   Genes: peg.2293

2. (S)-3-Hydroxyisobutyryl-CoA hydro-lyase (rxn02949), EC 4.2.1.17
   H2O + Methacrylyl-CoA <=> (S)-3-Hydroxyisobutyryl-CoA  (cytosol)
   Genes: peg.1405 or peg.1747 or peg.1750 or peg.1775 or peg.1800 or peg.2304 or peg.3287 or peg.3423 or peg.3435 or peg.3697 or peg.3775 or peg.4300 or peg.481 or peg.954

3. (S)-3-Hydroxyisobutyryl-CoA hydrolase (rxn03433), EC 3.1.2.4
   H2O + (S)-3-Hydroxyisobutyryl-CoA => CoA + H+ + 3-Hydroxyisobutyrate  (cytosol)
   Genes: peg.3429

4. 3-Hydroxy-2-methylpropanoate:NAD+ oxidoreductase (rxn01480), EC 1.1.1.31
   NAD + 3-Hydroxyisobutyrate <=> NADH + H+ + 3-Oxo-2-methylpropanoate  (cytosol)
   Genes: peg.3428 or peg.3485 or peg.3697 or peg.4725 or peg.815

5. 2-Methyl-3-oxopropanoate:NAD+ oxidoreductase (CoA-propanoylating) (rxn00671), EC 1.2.1.27
   NAD + CoA + 3-Oxo-2-methylpropanoate <=> NADH + CO2 + Propionyl-CoA  (cytosol)
   Genes: peg.3432

6. 2-Methylpropanoyl-CoA:(acceptor) 2,3-oxidoreductase (rxn01924), EC 1.3.99.3
   FAD + Isobutyryl-CoA <=> FADH2 + Methacrylyl-CoA  (cytosol)
   Genes: peg.3430

7. rxn07431, EC 1.2.4.4
   Lipoamide + 2-Methyl-1-hydroxypropyl-TPP <=> TPP + S-(2-Methylpropionyl)-dihydrolipoamide  (cytosol)
   Genes: peg.2850

8. rxn07430, EC 1.2.4.4
   TPP + H+ + 3-Methyl-2-oxobutanoate => CO2 + 2-Methyl-1-hydroxypropyl-TPP  (cytosol)
   Genes: peg.2850